Biosynthesis of nucleotide sugars - Kosakonia sp. SMBL-WEM22
KEGG pathway kob01250
Organism: Kosakonia sp. SMBL-WEM22 (Prokaryotes > Bacteria > Enterobacteria > Kosakonia)
Projected from a reference pathway through KEGG orthologs, so not all of it need apply to this organism.
Class: Pathway map

## UDP-MurNAc biosynthesis, Fru-6P => UDP-MurNAc (module M00995, complete in this genome)
1. D-Fructose 6-phosphate => D-Glucosamine 6-phosphate. L-Glutamine + D-Fructose 6-phosphate <=> L-Glutamate + D-Glucosamine 6-phosphate (R00768, EC 2.6.1.16). Catalysed by glutamine---fructose-6-phosphate transaminase (isomerizing): glmS (HF650_24215).
2. D-Glucosamine 6-phosphate => alpha-D-Glucosamine 1-phosphate. alpha-D-Glucosamine 1-phosphate <=> D-Glucosamine 6-phosphate (R02060, EC 5.4.2.10). Catalysed by phosphoglucosamine mutase: glmM (HF650_21135).
3. alpha-D-Glucosamine 1-phosphate => N-Acetyl-alpha-D-glucosamine 1-phosphate. Acetyl-CoA + alpha-D-Glucosamine 1-phosphate <=> CoA + N-Acetyl-alpha-D-glucosamine 1-phosphate (R05332, EC 2.3.1.157). Catalysed by bifunctional UDP-N-acetylglucosamine pyrophosphorylase / glucosamine-1-phosphate N-acetyltransferase: glmU (HF650_24210).
4. N-Acetyl-alpha-D-glucosamine 1-phosphate => UDP-N-acetyl-alpha-D-glucosamine. UTP + N-Acetyl-alpha-D-glucosamine 1-phosphate <=> Diphosphate + UDP-N-acetyl-alpha-D-glucosamine (R00416, EC 2.7.7.23). Catalysed by bifunctional UDP-N-acetylglucosamine pyrophosphorylase / glucosamine-1-phosphate N-acetyltransferase: glmU.
5. UDP-N-acetyl-alpha-D-glucosamine => UDP-N-acetyl-3-(1-carboxyvinyl)-D-glucosamine. Phosphoenolpyruvate + UDP-N-acetyl-alpha-D-glucosamine <=> UDP-N-acetyl-3-(1-carboxyvinyl)-D-glucosamine + Orthophosphate (R00660, EC 2.5.1.7). Catalysed by UDP-N-acetylglucosamine 1-carboxyvinyltransferase: murA (HF650_21200).
6. UDP-N-acetyl-3-(1-carboxyvinyl)-D-glucosamine => UDP-N-acetylmuramate. UDP-N-acetylmuramate + NAD+ <=> UDP-N-acetyl-3-(1-carboxyvinyl)-D-glucosamine + NADH + H+ (R03191, EC 1.3.1.98). Catalysed by UDP-N-acetylmuramate dehydrogenase: murB (HF650_23110). Alternatively: UDP-N-acetylmuramate + NADP+ <=> UDP-N-acetyl-3-(1-carboxyvinyl)-D-glucosamine + NADPH + H+ (R03192, EC 1.3.1.98). Catalysed by UDP-N-acetylmuramate dehydrogenase: murB.

## ADP-LDmanHep biosynthesis, sedoheptulose-7P => ADP-LDmanHep (module M00064, complete in this genome)
1. Sedoheptulose 7-phosphate <=> D-glycero-beta-D-manno-Heptose 7-phosphate (R05645, EC 5.3.1.28). Catalysed by D-sedoheptulose 7-phosphate isomerase: lpcA (HF650_05080).
2. D-glycero-beta-D-manno-Heptose 7-phosphate => D-glycero-beta-D-manno-Heptose 1,7-bisphosphate. ATP + D-glycero-beta-D-manno-Heptose 7-phosphate <=> ADP + D-glycero-beta-D-manno-Heptose 1,7-bisphosphate (R05646, EC 2.7.1.167). Catalysed by D-beta-D-heptose 7-phosphate kinase / D-beta-D-heptose 1-phosphate adenosyltransferase: hldE (HF650_20650).
3. D-glycero-beta-D-manno-Heptose 1,7-bisphosphate => D-glycero-beta-D-manno-Heptose 1-phosphate. D-glycero-beta-D-manno-Heptose 1,7-bisphosphate + H2O <=> D-glycero-beta-D-manno-Heptose 1-phosphate + Orthophosphate (R05647, EC 3.1.3.82). Catalysed by D-glycero-D-manno-heptose 1,7-bisphosphate phosphatase: gmhB (HF650_04740).
4. D-glycero-beta-D-manno-Heptose 1-phosphate => ADP-D-glycero-beta-D-manno-heptose. ATP + D-glycero-beta-D-manno-Heptose 1-phosphate <=> Diphosphate + ADP-D-glycero-beta-D-manno-heptose (R05644, EC 2.7.7.70). Catalysed by D-beta-D-heptose 7-phosphate kinase / D-beta-D-heptose 1-phosphate adenosyltransferase: hldE.
5. ADP-D-glycero-beta-D-manno-heptose <=> ADP-L-glycero-beta-D-manno-heptose (R05176, EC 5.1.3.20). Catalysed by ADP-L-glycero-D-manno-heptose 6-epimerase: rfaD (HF650_00670).

## CMP-KDO biosynthesis, ribulose-5P => CMP-KDO (module M00063, complete in this genome)
1. D-Ribulose 5-phosphate => D-Arabinose 5-phosphate. D-Arabinose 5-phosphate <=> D-Ribulose 5-phosphate (R01530, EC 5.3.1.13). Catalysed by arabinose-5-phosphate isomerase: kdsD (HF650_21240).
2. D-Arabinose 5-phosphate => 3-Deoxy-D-manno-octulosonate 8-phosphate. 3-Deoxy-D-manno-octulosonate 8-phosphate + Orthophosphate <=> Phosphoenolpyruvate + D-Arabinose 5-phosphate + H2O (R03254, EC 2.5.1.55). Catalysed by 2-dehydro-3-deoxyphosphooctonate aldolase (KDO 8-P synthase): kdsA (HF650_12490).
3. 3-Deoxy-D-manno-octulosonate 8-phosphate => 3-Deoxy-D-manno-octulosonate. 3-Deoxy-D-manno-octulosonate 8-phosphate + H2O <=> 3-Deoxy-D-manno-octulosonate + Orthophosphate (R03350, EC 3.1.3.45). Catalysed by 3-deoxy-D-manno-octulosonate 8-phosphate phosphatase (KDO 8-P phosphatase): kdsC (HF650_21245).
4. 3-Deoxy-D-manno-octulosonate => CMP-3-deoxy-D-manno-octulosonate. CTP + 3-Deoxy-D-manno-octulosonate <=> Diphosphate + CMP-3-deoxy-D-manno-octulosonate (R03351, EC 2.7.7.38). Catalysed by 3-deoxy-manno-octulosonate cytidylyltransferase (CMP-KDO synthetase): kdsB (HF650_08585).

## Und-P-alpha-L-Ara4N biosynthesis, UDP-Glc => UDP-L-Ara4FN => Und-P-alpha-L-Ara4N (module M00761, complete in this genome)
1. UDP-glucose => UDP-glucuronate. UDP-glucose + H2O + 2 NAD+ <=> UDP-glucuronate + 2 NADH + 2 H+ (R00286, EC 1.1.1.22). Catalysed by UDPglucose 6-dehydrogenase: ugd (HF650_15215).
2. UDP-glucuronate => UDP-L-Ara4O. UDP-glucuronate + NAD+ <=> UDP-L-Ara4O + CO2 + NADH + H+ (R07658, EC 1.1.1.305). Catalysed by UDP-4-amino-4-deoxy-L-arabinose formyltransferase / UDP-glucuronic acid dehydrogenase (UDP-4-keto-hexauronic acid decarboxylating): arnA (HF650_22355).
3. UDP-L-Ara4O => UDP-L-Ara4N. UDP-L-Ara4O + L-Glutamate <=> UDP-L-Ara4N + 2-Oxoglutarate (R07659, EC 2.6.1.87). Catalysed by UDP-4-amino-4-deoxy-L-arabinose-oxoglutarate aminotransferase: arnB (HF650_22365).
4. UDP-L-Ara4N => UDP-L-Ara4FN. 10-Formyltetrahydrofolate + UDP-L-Ara4N <=> Tetrahydrofolate + UDP-L-Ara4FN (R07660, EC 2.1.2.13). Catalysed by UDP-4-amino-4-deoxy-L-arabinose formyltransferase / UDP-glucuronic acid dehydrogenase (UDP-4-keto-hexauronic acid decarboxylating): arnA.
5. UDP-L-Ara4FN => Undecaprenyl phosphate alpha-L-Ara4FN. UDP-L-Ara4FN + di-trans,poly-cis-Undecaprenyl phosphate <=> Undecaprenyl phosphate alpha-L-Ara4FN + UDP (R07661, EC 2.4.2.53). Catalysed by undecaprenyl-phosphate 4-deoxy-4-formamido-L-arabinose transferase: arnC (HF650_22360).
6. Undecaprenyl phosphate alpha-L-Ara4FN => Undecaprenyl phosphate alpha-L-Ara4N. Undecaprenyl phosphate alpha-L-Ara4FN + H2O <=> Undecaprenyl phosphate alpha-L-Ara4N + Formate (R07662, EC 3.5.1.-). Catalysed by undecaprenyl phosphate-alpha-L-ara4FN deformylase: HF650_22350.

## dTDP-L-Rha biosynthesis, Glc-1P => dTDP-L-Rha (module M00793, complete in this genome)
1. D-Glucose 1-phosphate => dTDP-glucose. dTTP + D-Glucose 1-phosphate <=> Diphosphate + dTDP-glucose (R02328, EC 2.7.7.24). Catalysed by glucose-1-phosphate thymidylyltransferase: rfbA (HF650_15260).
2. dTDP-glucose => dTDP-4-oxo-6-deoxy-D-glucose. dTDP-glucose <=> dTDP-4-oxo-6-deoxy-D-glucose + H2O (R06513, EC 4.2.1.46). Catalysed by dTDP-glucose 4,6-dehydratase: rfbB (HF650_15270).
3. dTDP-4-oxo-6-deoxy-D-glucose <=> dTDP-4-dehydro-beta-L-rhamnose (R06514, EC 5.1.3.13). Catalysed by dTDP-4-dehydrorhamnose 3,5-epimerase: rfbC (HF650_15255).
4. dTDP-4-dehydro-beta-L-rhamnose => dTDP-L-rhamnose. dTDP-L-rhamnose + NADP+ <=> dTDP-4-dehydro-beta-L-rhamnose + NADPH + H+ (R02777, EC 1.1.1.133). Catalysed by dTDP-4-dehydrorhamnose reductase: rfbD (HF650_15265).

## dTDP-D-Fuc4NAc biosynthesis, Glc-1P => dTDP-D-Fuc4NAc (module M01025, complete in this genome)
1. D-Glucose 1-phosphate => dTDP-glucose. Reaction R02328 (rfbA), as in step 1 of module M00793.
2. dTDP-glucose => dTDP-4-oxo-6-deoxy-D-glucose. Reaction R06513 (rfbB), as in step 2 of module M00793.
3. dTDP-4-oxo-6-deoxy-D-glucose => dTDP-4-amino-4,6-dideoxy-D-galactose. dTDP-4-amino-4,6-dideoxy-D-galactose + 2-Oxoglutarate <=> dTDP-4-oxo-6-deoxy-D-glucose + L-Glutamate (R04438, EC 2.6.1.59). Catalysed by dTDP-4-amino-4,6-dideoxygalactose transaminase: rffA (HF650_23430).
4. dTDP-4-amino-4,6-dideoxy-D-galactose => dTDP-4-acetamido-4,6-dideoxy-alpha-D-galactose. Acetyl-CoA + dTDP-4-amino-4,6-dideoxy-D-galactose <=> CoA + dTDP-4-acetamido-4,6-dideoxy-alpha-D-galactose (R10142, EC 2.3.1.210). Catalysed by dTDP-4-amino-4,6-dideoxy-D-galactose acyltransferase: rffC (HF650_23435).

## UDP-Glc biosynthesis, Glc => UDP-Glc (module M00549, complete in this genome)
1. alpha-D-Glucose => alpha-D-Glucose 6-phosphate. ATP + alpha-D-Glucose <=> ADP + alpha-D-Glucose 6-phosphate (R01786, EC 2.7.1.2). Catalysed by glucokinase: glk (HF650_16930).
2. alpha-D-Glucose 6-phosphate => D-Glucose 1-phosphate. D-Glucose 1-phosphate <=> alpha-D-Glucose 6-phosphate (R00959, EC 5.4.2.2). Catalysed by phosphoglucomutase: pgm (HF650_07230).
3. D-Glucose 1-phosphate => UDP-glucose. UTP + D-Glucose 1-phosphate <=> Diphosphate + UDP-glucose (R00289, EC 2.7.7.9). Catalysed by UTP--glucose-1-phosphate uridylyltransferase: galU (HF650_12365), galF (HF650_15275).

## GDP-Man biosynthesis, Fru-6P => GDP-Man (module M01000, complete in this genome)
1. D-Fructose 6-phosphate <=> D-Mannose 6-phosphate. D-Mannose 6-phosphate <=> D-Fructose 6-phosphate (R00772, EC 5.3.1.8). Catalysed by mannose-6-phosphate isomerase: manA (HF650_10715).
2. D-Mannose 6-phosphate <=> D-Mannose 1-phosphate (R01818, EC 5.4.2.8). Catalysed by phosphomannomutase: cpsG (HF650_15305).
3. D-Mannose 1-phosphate => GDP-mannose. GTP + D-Mannose 1-phosphate <=> Diphosphate + GDP-mannose (R00885, EC 2.7.7.13). Catalysed by mannose-1-phosphate guanylyltransferase: cpsB (HF650_15310).

## UDP-Gal biosynthesis, Gal => UDP-Gal (module M00554, complete in this genome)
1. alpha-D-Galactose => alpha-D-Galactose 1-phosphate. ATP + alpha-D-Galactose <=> ADP + alpha-D-Galactose 1-phosphate (R01092, EC 2.7.1.6). Catalysed by galactokinase: galK (HF650_07465).
2. alpha-D-Galactose 1-phosphate => UDP-alpha-D-galactose. UDP-glucose + alpha-D-Galactose 1-phosphate <=> D-Glucose 1-phosphate + UDP-alpha-D-galactose (R00955, EC 2.7.7.12). Catalysed by UDPglucose--hexose-1-phosphate uridylyltransferase: galT (HF650_07470).

## GDP-L-Fuc biosynthesis, GDP-Man => GDP-L-Fuc (module M01016, complete in this genome)
1. GDP-mannose => GDP-4-dehydro-6-deoxy-D-mannose. GDP-mannose <=> GDP-4-dehydro-6-deoxy-D-mannose + H2O (R00888, EC 4.2.1.47). Catalysed by GDPmannose 4,6-dehydratase: gmd (HF650_15330).
2. GDP-4-dehydro-6-deoxy-D-mannose => GDP-L-fucose. GDP-L-fucose + NADP+ <=> GDP-4-dehydro-6-deoxy-D-mannose + NADPH + H+ (R05692, EC 1.1.1.271). Catalysed by GDP-L-fucose synthase: HF650_15325.

## UDP-ManNAcA biosynthesis, UDP-GlcNAc => UDP-ManNAcA (module M01014, complete in this genome)
1. UDP-N-acetyl-alpha-D-glucosamine <=> UDP-N-acetyl-D-mannosamine (R00420, EC 5.1.3.14). Catalysed by UDP-N-acetylglucosamine 2-epimerase (non-hydrolysing): wecB (HF650_23445).
2. UDP-N-acetyl-D-mannosamine => UDP-N-acetyl-D-mannosaminouronate. UDP-N-acetyl-D-mannosamine + 2 NAD+ + H2O <=> UDP-N-acetyl-D-mannosaminouronate + 2 NADH + 2 H+ (R03317, EC 1.1.1.336). Catalysed by UDP-N-acetyl-D-mannosaminuronic acid dehydrogenase: wecC (HF650_23440).

## GDP-DDmanHep biosynthesis, sedoheptulose-7P => GDP-DDmanHep (module M01028, partly present)
1. Sedoheptulose 7-phosphate <=> D-glycero-alpha-D-manno-Heptose 7-phosphate (R09769, EC 5.3.1.28). Catalysed by D-sedoheptulose 7-phosphate isomerase: lpcA.
2. D-glycero-alpha-D-manno-Heptose 7-phosphate => D-glycero-alpha-D-manno-Heptose 1,7-bisphosphate. Reaction R09770. No gene is listed for this step.
3. D-glycero-alpha-D-manno-Heptose 1,7-bisphosphate => D-glycero-alpha-D-manno-Heptose 1-phosphate. D-glycero-alpha-D-manno-Heptose 1,7-bisphosphate + H2O <=> D-glycero-alpha-D-manno-Heptose 1-phosphate + Orthophosphate (R09771, EC 3.1.3.83). Catalysed by D-glycero-D-manno-heptose 1,7-bisphosphate phosphatase: gmhB.
4. D-glycero-alpha-D-manno-Heptose 1-phosphate => GDP-D-glycero-alpha-D-manno-heptose. Reaction R09772. No gene is listed for this step.

## Further reactions
* 1,6-Anhydro-N-acetyl-beta-muramate => N-Acetylmuramic acid 6-phosphate. ATP + 1,6-Anhydro-N-acetyl-beta-muramate + H2O <=> ADP + N-Acetylmuramic acid 6-phosphate (R12755, EC 2.7.1.170). Catalysed by anhydro-N-acetylmuramic acid kinase: anmK (HF650_10585).
* N-Acetyl-D-glucosamine => N-Acetyl-D-glucosamine 6-phosphate. ATP + N-Acetyl-D-glucosamine <=> ADP + N-Acetyl-D-glucosamine 6-phosphate (R01201, EC 2.7.1.59). Catalysed by N-acetylglucosamine kinase: nagK (HF650_09510).
* UDP-glucose <=> UDP-alpha-D-galactose (R00291, EC 5.1.3.2). Catalysed by UDP-glucose 4-epimerase: galE (HF650_07475).
* D-Glucose 1-phosphate => ADP-glucose. ATP + D-Glucose 1-phosphate <=> Diphosphate + ADP-glucose (R00948, EC 2.7.7.27). Catalysed by glucose-1-phosphate adenylyltransferase: glgC (HF650_01855).
* alpha-D-Glucose 6-phosphate <=> D-Fructose 6-phosphate (R13199, EC 5.3.1.9). Catalysed by glucose-6-phosphate isomerase: pgi (HF650_22810).
* D-Fructose => D-Fructose 6-phosphate. ATP + D-Fructose <=> ADP + D-Fructose 6-phosphate (R00760, EC 2.7.1.4). Catalysed by fructokinase: mak (HF650_05390), HF650_18655.

## Modules complete in this genome
* CMP-KDO biosynthesis, ribulose-5P => CMP-KDO (M00063)
* ADP-LDmanHep biosynthesis, sedoheptulose-7P => ADP-LDmanHep (M00064)
* UDP-Glc biosynthesis, Glc => UDP-Glc (M00549)
* Und-P-alpha-L-Ara4N biosynthesis, UDP-Glc => UDP-L-Ara4FN => Und-P-alpha-L-Ara4N (M00761)
* UDP-Gal biosynthesis, Gal => UDP-Gal (M00554)
* dTDP-L-Rha biosynthesis, Glc-1P => dTDP-L-Rha (M00793)
* UDP-GlcNAc biosynthesis, prokaryotes, Fru-6P => UDP-GlcNAc (M00909)
* UDP-MurNAc biosynthesis, Fru-6P => UDP-MurNAc (M00995)
* GDP-L-Fuc biosynthesis, GDP-Man => GDP-L-Fuc (M01016)
* UDP-ManNAcA biosynthesis, UDP-GlcNAc => UDP-ManNAcA (M01014)
* dTDP-D-Fuc4NAc biosynthesis, Glc-1P => dTDP-D-Fuc4NAc (M01025)
* GDP-Man biosynthesis, Fru-6P => GDP-Man (M01000)
